One subsystem of 1382922.3 (emmamglass/PATHGENN), a genome-scale metabolic model of Helicobacter pylori oki128: 10 reactions and 11 genes.
The model file names no subsystems; reactions are grouped by the subsystem or pathway that their identifiers have in BiGG, VMH, KEGG or MetaCyc, so a group may be only a fragment of its pathway.
The model names genes by KEGG entries, such as hpyd:HPOKI128_04455. These are probably homologs, not this organism's own genes.

- Nicotinamide ribonucleotide + H2O <=> N-Ribosylnicotinamide + Phosphate in the cytosol. Nicotinamide ribonucleotide phosphohydrolase (EC 3.1.3.5), encoded by hpyd:HPOKI128_04455 or tnr:Thena_1171.
- Phosphate + N-Ribosylnicotinamide <=> Nicotinamide + H+ + Ribose 1-phosphate in the cytosol. N-Ribosylnicotinamide:orthophosphate ribosyltransferase (EC 2.4.2.1), encoded by hpyd:HPOKI128_05625 or grl:LPB144_01320.
- Nicotinate D-ribonucleoside + Phosphate <=> Niacin + H+ + Ribose 1-phosphate in the cytosol. Nicotinate D-ribonucleoside:orthophosphate ribosyltransferase (EC 2.4.2.1), encoded by hpyd:HPOKI128_05625 or grl:LPB144_01320.
- Iminoaspartate + Glycerone-phosphate => Quinolinate + 2 H2O + Phosphate + H+ in the cytosol. Quinolinate Synthase (EC 2.5.1.72), encoded by hpyd:HPOKI128_07120 or saga:M5M_19155.
- ATP + Nicotinamide ribonucleotide <=> NAD + PPi in the cytosol. Atp:Nicotinamide-Nucleotide Adenylyltransferase, Nucleus (EC 2.7.7.1, 2.7.7.18), encoded by hpyd:HPOKI128_07215 or wsu:WS0670.
- H2O + Nicotinamide ribonucleotide <=> NH3 + Nicotinate ribonucleotide in the cytosol. Nicotinamide-D-ribonucleotide amidohydrolase (EC 3.5.1.42), encoded by hpv:HPV225_0979.
- Nicotinate ribonucleotide + H2O => Nicotinate D-ribonucleoside + Phosphate in the cytosol. Nicotinate D-ribonucleotide phosphohydrolase (EC 3.1.3.5), encoded by hpyd:HPOKI128_04455 or tnr:Thena_1171.
- ATP + Nicotinate ribonucleotide => PPi + Deamido-NAD in the cytosol. Atp:Nicotinamide-Nucleotide Adenylyltransferase, Nucleus (EC 2.7.7.1, 2.7.7.18), encoded by hpyd:HPOKI128_07215 or wsu:WS0670.
- Deamido-NAD + ATP + NH3 => NAD + PPi + AMP + 2 H+ in the cytosol. Nad(+) Synthetase (EC 6.3.1.5, 6.3.5.1), encoded by hpyd:HPOKI128_01760.
- ATP + NAD <=> NADP + ADP + H+ in the cytosol. Rxnbwi-19.X (EC 2.7.1.23), encoded by hpyd:HPOKI128_06255.

Subsystem: Nicotinate and nicotinamide metabolism